# Lipopolysaccharide biosynthesis - Burkholderia thailandensis 2003015869
KEGG pathway btha00540
Organism: Burkholderia thailandensis 2003015869 (Prokaryotes > Bacteria > Betaproteobacteria > Burkholderia)
Projected from a reference pathway through KEGG orthologs, so not all of it need apply to this organism.
Class: Metabolism > Glycan biosynthesis and metabolism

Lipopolysaccharide (LPS) is the major component of the outer membrane of Gram-negative bacteria consisting of three domains: a hydrophobic anchor called lipid A, a non-repeating core oligosaccharide (OS) and a repetitive glycan polymer called O-antigen or O-polysaccharide (O-PS). The enzymes for the biosynthesis of lipid A are well conserved among Gram-negative bacterial species. The core OS connecting lipid A with O-antigen is divided into inner and outer parts. Five core types, K-12 and R1-R4, are identified in Escherichia coli, with the common inner part composed of Kdo (ketodeoxyoctulosonic acid) and Hep (heptose) residues and the outer part made of various sugar residues. O-antigen is the most variable part used for serotyping of pathogenic Escherichia coli, where about 170 types are known. All three domains are involved in toxicity, pathogenicity, antimicrobial resistance and other activities.

KDO2-lipid A biosynthesis, Raetz pathway, LpxL-LpxM type (module M00060, partly present)
Step 1: UDP-N-acetyl-alpha-D-glucosamine => UDP-3-O-(3-hydroxytetradecanoyl)-N-acetylglucosamine. (3R)-3-Hydroxytetradecanoyl-[acyl-carrier protein] + UDP-N-acetyl-alpha-D-glucosamine <=> Acyl-carrier protein + UDP-3-O-(3-hydroxytetradecanoyl)-N-acetylglucosamine (R04567, EC 2.3.1.129). Catalysed by UDP-N-acetylglucosamine acyltransferase: DR62_3190.
Step 2: UDP-3-O-(3-hydroxytetradecanoyl)-N-acetylglucosamine => UDP-3-O-(3-hydroxytetradecanoyl)-D-glucosamine. UDP-3-O-(3-hydroxytetradecanoyl)-N-acetylglucosamine + H2O <=> UDP-3-O-(3-hydroxytetradecanoyl)-D-glucosamine + Acetate (R04587, EC 3.5.1.108). Catalysed by UDP-3-O-[3-hydroxymyristoyl] N-acetylglucosamine deacetylase: DR62_521, DR62_739.
Step 3: UDP-3-O-(3-hydroxytetradecanoyl)-D-glucosamine => UDP-2,3-bis(3-hydroxytetradecanoyl)glucosamine. UDP-3-O-(3-hydroxytetradecanoyl)-D-glucosamine + (3R)-3-Hydroxytetradecanoyl-[acyl-carrier protein] <=> UDP-2,3-bis(3-hydroxytetradecanoyl)glucosamine + Acyl-carrier protein (R04550, EC 2.3.1.191). Catalysed by UDP-3-O-[3-hydroxymyristoyl] glucosamine N-acyltransferase: DR62_3192.
Step 4: UDP-2,3-bis(3-hydroxytetradecanoyl)glucosamine => Lipid X. UDP-2,3-bis(3-hydroxytetradecanoyl)glucosamine + H2O <=> UMP + Lipid X (R04549, EC 3.6.1.54). Catalysed by UDP-2,3-diacylglucosamine hydrolase: DR62_3292.
Step 5: UDP-2,3-bis(3-hydroxytetradecanoyl)glucosamine + Lipid X => Lipid A disaccharide. UDP-2,3-bis(3-hydroxytetradecanoyl)glucosamine + Lipid X <=> UDP + Lipid A disaccharide (R04606, EC 2.4.1.182). Catalysed by lipid-A-disaccharide synthase: DR62_3189.
Step 6: Lipid A disaccharide => 2,3,2'3'-Tetrakis(3-hydroxytetradecanoyl)-D-glucosaminyl-1,6-beta-D-glucosamine 1,4'-bisphosphate. ATP + Lipid A disaccharide <=> ADP + 2,3,2'3'-Tetrakis(3-hydroxytetradecanoyl)-D-glucosaminyl-1,6-beta-D-glucosamine 1,4'-bisphosphate (R04657, EC 2.7.1.130). Catalysed by tetraacyldisaccharide 4'-kinase: DR62_1939.
Step 7: 2,3,2'3'-Tetrakis(3-hydroxytetradecanoyl)-D-glucosaminyl-1,6-beta-D-glucosamine 1,4'-bisphosphate => 3-Deoxy-D-manno-octulosonyl-lipid IV(A). 2,3,2'3'-Tetrakis(3-hydroxytetradecanoyl)-D-glucosaminyl-1,6-beta-D-glucosamine 1,4'-bisphosphate + CMP-3-deoxy-D-manno-octulosonate <=> 3-Deoxy-D-manno-octulosonyl-lipid IV(A) + CMP (R04658, EC 2.4.99.12). Catalysed by 3-deoxy-D-manno-octulosonic-acid transferase: DR62_389.
Step 8: 3-Deoxy-D-manno-octulosonyl-lipid IV(A) => KDO2-lipid IVA. 3-Deoxy-D-manno-octulosonyl-lipid IV(A) + CMP-3-deoxy-D-manno-octulosonate <=> KDO2-lipid IVA + CMP (R05074, EC 2.4.99.13). Catalysed by 3-deoxy-D-manno-octulosonic-acid transferase: DR62_389.
Step 9: KDO2-lipid IVA => Lauroyl-KDO2-lipid IV(A). Dodecanoyl-[acyl-carrier protein] + KDO2-lipid IVA <=> Lauroyl-KDO2-lipid IV(A) + Acyl-carrier protein (R05146, EC 2.3.1.241). Catalysed by Kdo2-lipid IVA lauroyltransferase/acyltransferase: DR62_1365.
Step 10: Lauroyl-KDO2-lipid IV(A) => KDO2-lipid A. Reaction R05075. No gene is listed for this step.

Further reactions
* Lipid IVB => Deacyl-lipid IVB. Lipid IVB + H2O <=> Deacyl-lipid IVB + (R)-3-Hydroxymyristic acid (R12198, EC 3.1.1.-). Catalysed by lipid A 3-O-deacylase: DR62_1652.
* 2,3,2'3'-Tetrakis(3-hydroxytetradecanoyl)-D-glucosaminyl-1,6-beta-D-glucosamine 1,4'-bisphosphate => Deacyl-lipid IVA. 2,3,2'3'-Tetrakis(3-hydroxytetradecanoyl)-D-glucosaminyl-1,6-beta-D-glucosamine 1,4'-bisphosphate + H2O <=> Deacyl-lipid IVA + (R)-3-Hydroxymyristic acid (R12199, EC 3.1.1.-). Catalysed by lipid A 3-O-deacylase: DR62_1652.
* Octadecanoyl-[acyl-carrier protein] + H. pylori KDO2-lipid IVA <=> Stearoyl-KDO2-lipid IVA + Acyl-carrier protein (R12193, EC 2.3.1.-). Catalysed by Kdo2-lipid IVA lauroyltransferase/acyltransferase: DR62_1365.
* 3-Deoxy-D-manno-octulosonyl-lipid IV(A) + CMP-3-deoxy-D-manno-octulosonate <=> Di[3-deoxy-D-manno-octulosonyl]-lipid IV(A) + CMP (R06285, EC 2.4.99.13). Catalysed by 3-deoxy-D-manno-octulosonic-acid transferase: DR62_389.

Other genes on the map
* DR62_293: ADP-heptose--LPS heptosyltransferase [K02841; EC 2.4.99.23]
* DR62_391: glycosyl transferase family 1 [K02841; EC 2.4.99.23]
* DR62_07745: heptosyltransferase [K02843; EC 2.4.99.24]
* DR62_1853: ADP-heptose--LPS heptosyltransferase [K02843; EC 2.4.99.24]
* DR62_2214: glycosyl transferase family 1 [K02849; EC 2.4.99.25]

Compounds on the reference map, across all species
UDP-N-acetyl-alpha-D-glucosamine; D-Ribulose 5-phosphate; Acyl-carrier protein; D-Arabinose 5-phosphate; 3-Deoxy-D-manno-octulosonate; Octadecanoyl-[acyl-carrier protein]; CMP-3-deoxy-D-manno-octulosonate; 3-Deoxy-D-manno-octulosonate 8-phosphate; UDP-2,3-bis(3-hydroxytetradecanoyl)glucosamine; UDP-3-O-(3-hydroxytetradecanoyl)-N-acetylglucosamine; Lipid X; 2,3,2'3'-Tetrakis(3-hydroxytetradecanoyl)-D-glucosaminyl-1,6-beta-D-glucosamine 1,4'-bisphosphate; Lipid A disaccharide; Dodecanoyl-[acyl-carrier protein]; Sedoheptulose 7-phosphate; Tetradecanoyl-[acp]; UDP-3-O-(3-hydroxytetradecanoyl)-D-glucosamine; 3-Deoxy-D-manno-octulosonyl-lipid IV(A); KDO2-lipid IVA; KDO2-lipid A; Lauroyl-KDO2-lipid IV(A); ADP-D-glycero-beta-D-manno-heptose; ADP-L-glycero-beta-D-manno-heptose; D-glycero-beta-D-manno-Heptose 7-phosphate; D-glycero-beta-D-manno-Heptose 1-phosphate; D-glycero-beta-D-manno-Heptose 1,7-bisphosphate; 4-O-Phospho-alpha-Kdo-(2->6)-lipid IVA; D-glycero-alpha-D-manno-Heptose 7-phosphate; D-glycero-alpha-D-manno-Heptose 1,7-bisphosphate; D-glycero-alpha-D-manno-Heptose 1-phosphate; GDP-D-glycero-alpha-D-manno-heptose; Lipid IIA; alpha-Kdo-(2->4)-alpha-Kdo-(2->6)-[4-P-L-Ara4N]-lipid A; (9Z)-Hexadec-9-enoyl-KDO2-lipid IV(A); KDO2-lipid A 1-diphosphate; PEtN-KDO2-lipid A; KDO2-lipid A 1-(2-aminoethyl diphosphate); KDO2-lipid A 1,4'-bis(2-aminoethyl diphosphate); Lipid IVB; Deacyl-lipid IVB; Deacyl-lipid IVA; H. pylori KDO2-lipid A; Palmitoleoyl-myristoyl-KDO2-lipid A; 3'-O-Deacylated KDO2-lipid A; C16-KDO2-lipid A; 1-Dephospho-KDO2-lipid A; 1-PEtN-KDO2-lipid A; 1-PEtN-KDO-lipid A; 4'-Dephosphorylated 1-PEtN-KDO-lipid A; H. pylori KDO-lipid A; Stearoyl-KDO2-lipid IVA; Lipid IIB; (S)-2-Hydroxymyristate-modified lipid A; H. pylori KDO2-lipid IVA

Related pathways
* Pentose phosphate pathway; Amino sugar and nucleotide sugar metabolism
